Arginine and proline metabolism in an organism or community that the file does not name
Subsystem of MEint11576_SEED_model (celawson87/reverseEcology), a genome-scale metabolic model of an organism or community that the file does not name. It holds 8 reactions and 10 genes.
The model file names no subsystems; reactions are grouped by the subsystem or pathway that their identifiers have in BiGG, VMH, KEGG or MetaCyc, so a group may be only a fragment of its pathway.

1. L-Proline:NAD+ 5-oxidoreductase, EC 1.5.1.2
   L-Proline + NAD ⇌ H+ + NADH + 1-Pyrroline-5-carboxylate  (cytosol_0)
   Genes: kb|g.261658.CDS.139

2. L-Proline:NADP+ 5-oxidoreductase, EC 1.5.1.2
   NADP + L-Proline ⇌ H+ + 1-Pyrroline-5-carboxylate + NADPH  (cytosol_0)
   Genes: kb|g.261658.CDS.139

3. N-Carbamoylputrescine amidohydrolase, EC 3.5.1.53
   2 H+ + H2O + N-Carbamoylputrescine → Putrescine + NH3 + CO2  (cytosol_0)
   Genes: kb|g.261658.CDS.1086

4. ATP:L-glutamate 5-phosphotransferase, EC 2.7.2.11
   H+ + ATP + L-Glutamate ⇌ L-Glutamyl 5-phosphate + ADP  (cytosol_0)
   Genes: kb|g.261658.CDS.885

5. Urea-1-carboxylate amidohydrolase, EC 3.5.1.54
   3 H+ + Allophanate + H2O → 2 NH3 + 2 CO2  (cytosol_0)
   Genes: kb|g.261658.CDS.309 and kb|g.261658.CDS.308

6. 4-Aminobutyraldehyde:NAD+ oxidoreductase, EC 1.2.1.3
   4-Aminobutanal + NADP + H2O → 2 H+ + GABA + NADPH  (cytosol_0)
   Genes: kb|g.261658.CDS.1223 or kb|g.261658.CDS.220 or kb|g.261658.CDS.1166 or kb|g.261658.CDS.1163

7. 4-aminobutanal:NAD+ 1-oxidoreductase, EC 1.2.1.3
   4-Aminobutanal + H2O + NAD → 2 H+ + NADH + GABA  (cytosol_0)
   Genes: kb|g.261658.CDS.1129 or (kb|g.261658.CDS.1223 or kb|g.261658.CDS.220 or kb|g.261658.CDS.1166 or kb|g.261658.CDS.1163)

8. L-glutamate 5-semialdehyde dehydratase (spontaneous)
   L-Glutamate5-semialdehyde → H+ + H2O + 1-Pyrroline-5-carboxylate  (cytosol_0)
   Genes: unknown gene

Genes: kb|g.261658.CDS.139, kb|g.261658.CDS.1086, kb|g.261658.CDS.885, kb|g.261658.CDS.309, kb|g.261658.CDS.308, kb|g.261658.CDS.1223, kb|g.261658.CDS.220, kb|g.261658.CDS.1166, kb|g.261658.CDS.1163, kb|g.261658.CDS.1129